Porphyrin and chlorophyll metabolism in Campylobacter hominis (metagenomic species pangenome msp_0963c)
Subsystem of Gut microbiome atlas model msp_0963c, a genome-scale metabolic model of Campylobacter hominis (metagenomic species pangenome msp_0963c). It holds 11 reactions.
The model file names no subsystems; reactions are grouped by the subsystem or pathway that their identifiers have in BiGG, VMH, KEGG or MetaCyc, so a group may be only a fragment of its pathway.

1. 5-Aminolevulinate hydro-lyase(adding 5-aminolevulinate and (rxn00029), EC 4.2.1.24
   2 5-Aminolevulinate => 2 H2O + H+ + Porphobilinogen  (cytosol)

2. Porphobilinogen ammonia-lyase (polymerizing) (rxn00060), EC 2.5.1.61, 4.3.1.8
   H2O + 4 Porphobilinogen => 4 NH3 + Hydroxymethylbilane  (cytosol)

3. Hydroxymethylbilane hydro-lyase(cyclizing) (rxn02264), EC 4.2.1.75
   Hydroxymethylbilane <=> H2O + UroporphyrinogenIII  (cytosol)

4. S-Adenosyl-L-methionine:uroporphyrin-III C-methyltransferase (rxn02287), EC 2.1.1.107
   2 S-Adenosyl-L-methionine + UroporphyrinogenIII <=> 2 S-Adenosyl-homocysteine + 2 H+ + Precorrin 2  (cytosol)

5. Uroporphyrinogen-III carboxy-lyase (rxn02288), EC 4.1.1.37
   4 H+ + UroporphyrinogenIII <=> 4 CO2 + CoproporphyrinogenIII  (cytosol)

6. coproporphyrinogen-III:S-adenosyl-L-methionine (rxn04704), EC 1.3.99.22
   2 S-Adenosyl-L-methionine + CoproporphyrinogenIII <=> 2 CO2 + 2 L-Methionine + ProtoporphyrinogenIX + 2 5'-Deoxyadenosine  (cytosol)

7. Protoporphyrin ferro-lyase (rxn00224), EC 4.99.1.1
   Protoporphyrin + Fe2+ => Heme + 2 H+  (cytosol)

8. (S)-4-Amino-5-oxopentanoate 4,5-aminomutase (rxn01629), EC 5.4.3.8
   5-Aminolevulinate <=> L-Glutamate1-semialdehyde  (cytosol)

9. L-glutamate-semialdehyde: NADP+ (rxn06591), EC 1.2.1.70
   NADPH + H+ + L-Glutamyl-tRNA-Glu <=> NADP + L-Glutamate1-semialdehyde + tRNA-Glu  (cytosol)

10. L-Glutamate:tRNA(Glu) ligase (AMP-forming) (rxn06937), EC 6.1.1.17, 6.1.1.24
   ATP + L-Glutamate + H+ + tRNA-Glu => PPi + AMP + L-Glutamyl-tRNA-Glu  (cytosol)

11. Uroporphyrinogen I carboxy-lyase (rxn03384), EC 4.1.1.37
   4 H+ + UroporphyrinogenI <=> 4 CO2 + CoproporphyrinogenI  (cytosol)